One subsystem of iML1515_trimmed_glc (PhysiCelldFBA/dfba_sbml_models), a genome-scale metabolic model of Escherichia coli str. K-12 substr. MG1655: 5 reactions and 4 genes.
The model file names no subsystems; reactions are grouped by the subsystem or pathway that their identifiers have in BiGG, VMH, KEGG or MetaCyc, so a group may be only a fragment of its pathway.

1. Glycerate kinase, EC 2.7.1.31
   ATP + (R)-Glycerate -> 3-Phospho-D-glycerate + ADP + H+  (cytosol)
   Genes: glxK

2. Dehydroglycine Hydratase
   Dehydroglycine + H2O + H+ -> Glyoxylate + Ammonium  (cytosol)
   Genes: none (spontaneous)

3. Glyoxalate carboligase, EC 4.1.1.47
   2 Glyoxylate + H+ -> 2-Hydroxy-3-oxopropanoate + CO2  (cytosol)
   Genes: gcl

4. Glycolate dehydrogenase (NAD), EC 1.1.1.79, 1.1.1.26, 1.1.1.29
   Glyoxylate + H+ + NADH -> Glycolate + NAD+  (cytosol)
   Genes: ghrB or ghrA

5. Glycolate dehydrogenase (NADP), EC 1.1.1.79
   Glyoxylate + H+ + NADPH -> Glycolate + NADP+  (cytosol)
   Genes: ghrA or ghrB

Genes: gcl, ghrB, ghrA, glxK

Subsystem: Glyoxylate Metabolism